Inorganic Ion Transport and Metabolism in an organism or community that the file does not name
Subsystem of GCF_016027455.1 (allons42/eBiota), a genome-scale metabolic model of an organism or community that the file does not name. It holds 45 reactions and 64 genes.
The model file names no subsystems; reactions are grouped by the subsystem or pathway that their identifiers have in BiGG, VMH, KEGG or MetaCyc, so a group may be only a fragment of its pathway.

1. Arsenate reductase, EC 1.20.4.1
   Arsenate + 2 Reduced glutathione => Arsenite + Oxidized glutathione + H2O  (cytosol)
   Genes: WP_006026099.1 or WP_006028353.1

2. Chloride transport out via proton antiport (2:1) (periplasm)
   H+ [cytosol] + 2 Chloride [periplasm] => 2 Chloride [cytosol] + H+ [periplasm]
   Genes: WP_006025608.1 or WP_006026902.1

3. Cobalt (Co+2) transport out via proton antiport (periplasm)
   Co2+ [cytosol] + H+ [periplasm] => H+ [cytosol] + Co2+ [periplasm]
   Genes: WP_006028099.1

4. Cuprous Oxidase (Cu+1), EC 1.16.3
   4 Cu+ + 4 H+ + O2 => 4 Cu2+ + 2 H2O  (periplasm)
   Genes: WP_043282172.1

5. FMNH2-dependent monooxygenase, EC 1.14.14.5
   Reduced FMN + Isethionic acid + O2 => FMN + Glycolaldehyde + H+ + H2O + Sulfite  (cytosol)
   Genes: WP_009912551.1

6. FMNH2-dependent monooxygenase (methanesulfonate), EC 1.14.14.5
   Reduced FMN + Methanesulfonate + O2 => Formaldehyde + FMN + H+ + H2O + Sulfite  (cytosol)
   Genes: WP_009912551.1

7. FMNH2-dependent monooxygenase (ethanesulfonate)
   Ethanesulfonate + Reduced FMN + O2 => Acetaldehyde + FMN + H+ + H2O + Sulfite  (cytosol)
   Genes: WP_009912551.1

8. FMNH2-dependent monooxygenase (butanesulfonate), EC 1.14.14.5
   Butanesulfonate + Reduced FMN + O2 => Butanal + FMN + H+ + H2O + Sulfite  (cytosol)
   Genes: WP_009912551.1

9. FMNH2-dependent monooxygenase (sulfoacetate)
   Reduced FMN + O2 + Sulfoacetate => FMN + Glyoxylate + H+ + H2O + Sulfite  (cytosol)
   Genes: WP_009912551.1

10. Iron (II) transport via ABC system (periplasm)
   ATP [cytosol] + H2O [cytosol] + Fe2+ [periplasm] => ADP [cytosol] + Fe2+ [cytosol] + H+ [cytosol] + Phosphate [cytosol]
   Genes: WP_009912285.1

11. Iron (II) transport in via proton symport (periplasm)
   Fe2+ [periplasm] + H+ [periplasm] => Fe2+ [cytosol] + H+ [cytosol]
   Genes: WP_045554742.1

12. Iron transport from ferric-dicitrate via ABC system (periplasm)
   ATP [cytosol] + H2O [cytosol] + Fe(III)dicitrate [periplasm] => ADP [cytosol] + 2 Citrate [cytosol] + Fe3+ [cytosol] + H+ [cytosol] + Phosphate [cytosol]
   Genes: (WP_006024508.1 and WP_043282670.1) or (WP_006026676.1 and WP_043282670.1) or (WP_006026676.1 and WP_059213561.1)

13. Ferric 2,3-dihydroxybenzoylserine transport via ABC system (periplasm)
   ATP [cytosol] + H2O [cytosol] + Ferric 2,3-dihydroxybenzoylserine [periplasm] => ADP [cytosol] + Ferric 2,3-dihydroxybenzoylserine [cytosol] + H+ [cytosol] + Phosphate [cytosol]
   Genes: WP_006029573.1 or (WP_006026676.1 and WP_006029572.1) or (WP_006029572.1 and WP_006029573.1)

14. Release of Fe(III) from ferric 2,3-dihydroxybenzoylserine
   Ferric 2,3-dihydroxybenzoylserine => 2,3-dihydroxybenzoylserine + Fe3+  (cytosol)

15. Fe-enterobactin transport via ABC system (periplasm), EC 3.6.3.34
   ATP [cytosol] + H2O [cytosol] + Fe-enterobactin [periplasm] => ADP [cytosol] + Fe-enterobactin [cytosol] + H+ [cytosol] + Phosphate [cytosol]
   Genes: WP_006029573.1 or (WP_006026676.1 and WP_006029572.1) or (WP_006029572.1 and WP_006029573.1)

16. Fe-enterobactin reduction (Fe(III)-unloading)
   2 Fe-enterobactin + Reduced FMN => 2 Enterochelin + 2 Fe2+ + FMN + 2 H+  (cytosol)

17. Enterochelin transport (secretion periplasm)
   Enterochelin [periplasm] + H+ [periplasm] => H+ [cytosol] + Enterochelin [extracellular space]
   Genes: WP_006026351.1 or WP_045554751.1

18. Ferroxidase, EC 1.16.3.1
   4 Fe2+ + 4 H+ + O2 => 4 Fe3+ + 2 H2O  (periplasm)
   Genes: WP_043282172.1

19. Iron (III) transport via ABC system (periplasm to cytoplasm), EC 3.6.3.30
   ATP [cytosol] + H2O [cytosol] + Fe3+ [periplasm] => ADP [cytosol] + Fe3+ [cytosol] + H+ [cytosol] + Phosphate [cytosol]
   Genes: WP_006026255.1 and WP_006026256.1 and WP_006027644.1

20. Magnesium (Mg+2) ABC transporter (ubtake, periplasm), EC 3.6.3.2
   ATP [cytosol] + H2O [cytosol] + Magnesium [periplasm] => ADP [cytosol] + H+ [cytosol] + Magnesium [cytosol] + Phosphate [cytosol]
   Genes: WP_006027226.1 or WP_009914820.1 or WP_009914894.1

21. Molybdate transport via ABC system (periplasm), EC 3.6.3.29
   ATP [cytosol] + H2O [cytosol] + Molybdate [periplasm] => ADP [cytosol] + H+ [cytosol] + Molybdate [cytosol] + Phosphate [cytosol]
   Genes: WP_006026284.1 or WP_006027911.1 or WP_006028969.1 or WP_043282535.1 or (WP_006026622.1 and WP_043282535.1) or (WP_006028969.1 and WP_006028970.1) or (WP_006028969.1 and WP_043282535.1) or (WP_006026622.1 and WP_006028969.1 and WP_043282535.1) or (WP_006026622.1 and WP_006026623.1 and WP_006026624.1 and WP_006026625.1)

22. Nitrious oxide transport (diffusion)
   Nitrous oxide [periplasm] <=> Nitrous oxide [cytosol]
   Genes: none (spontaneous)

23. Sodium transport out via proton antiport (cytoplasm to periplasm)
   Sodium [cytosol] + H+ [periplasm] => H+ [cytosol] + Sodium [periplasm]
   Genes: WP_006025585.1 or WP_006028598.1 or WP_009914432.1 or WP_043283265.1

24. Ammonia reversible transport (periplasm)
   Ammonium [periplasm] <=> Ammonium [cytosol]
   Genes: WP_006024407.1 (can also be spontaneous)

25. Nitrate transport in via nitrite antiport (periplasm)
   Nitrite [cytosol] + Nitrate [periplasm] => Nitrate [cytosol] + Nitrite [periplasm]
   Genes: WP_009912978.1

26. NO transport (diffusion)
   Nitric oxide [periplasm] <=> Nitric oxide [cytosol]
   Genes: none (spontaneous)

27. O2 transport via diffusion (periplasm)
   O2 [periplasm] <=> O2 [cytosol]
   Genes: none (spontaneous)

28. Phosphate reversible transport via symport (periplasm)
   H+ [periplasm] + Phosphate [periplasm] <=> H+ [cytosol] + Phosphate [cytosol]
   Genes: WP_006028938.1 or WP_015601220.1

29. Phosphate transport via ABC system (uptake, periplasm), EC 3.6.3.27
   ATP [cytosol] + H2O [cytosol] + Phosphate [periplasm] => ADP [cytosol] + H+ [cytosol] + 2 Phosphate [cytosol]
   Genes: WP_009917253.1 or (WP_006026351.1 and WP_006026353.1 and WP_009911933.1) or (WP_006026351.1 and WP_006026353.1 and WP_009911933.1 and WP_041861723.1)

30. Salmochelin S4 Fe III transport via ABC system periplasm
   ATP [cytosol] + H2O [cytosol] + Salmochelin-S4-Fe-III [periplasm] => ADP [cytosol] + H+ [cytosol] + Phosphate [cytosol] + Salmochelin-S4-Fe-III [cytosol]
   Genes: WP_006029573.1 or (WP_006026676.1 and WP_006029572.1) or (WP_006029572.1 and WP_006029573.1) or (WP_004196811.1 and WP_006023979.1 and WP_006029572.1)

31. Salmochelin S4 Fe III reduction Fe III unloading
   Flavin adenine dinucleotide reduced + 2 Salmochelin-S4-Fe-III => Flavin adenine dinucleotide oxidized + 2 Fe2+ + 2 H+ + 2 Salmochelin-S4  (cytosol)

32. Salmochelin S4 transport secretion periplasm
   H+ [periplasm] + Salmochelin-S4 [periplasm] => H+ [cytosol] + Salmochelin-S4 [extracellular space]

33. Sulfate transport via ABC system (periplasm), EC 3.6.3.25
   ATP [cytosol] + H2O [cytosol] + Sulfate [periplasm] => ADP [cytosol] + H+ [cytosol] + Phosphate [cytosol] + Sulfate [cytosol]
   Genes: WP_006026284.1 or WP_006027911.1 or WP_006028969.1 or WP_006028970.1 or WP_043282535.1 or (WP_006026622.1 and WP_043282535.1) or (WP_006028969.1 and WP_006028970.1) or (WP_006028969.1 and WP_043282535.1) or (WP_006026622.1 and WP_006028969.1 and WP_043282535.1) or (WP_006026624.1 and WP_006026625.1 and WP_006028968.1) or (WP_006026622.1 and WP_006026623.1 and WP_006026624.1 and WP_006026625.1)

34. Thiosulfate transport via ABC system (periplasm), EC 3.6.3.25
   ATP [cytosol] + H2O [cytosol] + Thiosulfate [periplasm] => ADP [cytosol] + H+ [cytosol] + Phosphate [cytosol] + Thiosulfate [cytosol]
   Genes: WP_043282535.1 or (WP_006026622.1 and WP_043282535.1) or (WP_006028969.1 and WP_006028970.1) or (WP_006028969.1 and WP_043282535.1) or (WP_006026622.1 and WP_006028969.1 and WP_043282535.1) or (WP_006026624.1 and WP_006026625.1 and WP_006028968.1) or (WP_006026622.1 and WP_006026623.1 and WP_006026624.1 and WP_006026625.1)

35. Cadmium (Cd+2) transport out via proton antiport (periplasm)
   Cadmium [cytosol] + H+ [periplasm] => H+ [cytosol] + Cadmium [periplasm]
   Genes: WP_006028099.1

36. Cadmium (+2) transport in via permease (no H+)
   Cadmium [periplasm] => Cadmium [cytosol]

37. Potassium ABC transporter (periplasm), EC 3.6.3.12
   ATP [cytosol] + H2O [cytosol] + Potassium [periplasm] => ADP [cytosol] + H+ [cytosol] + Potassium [cytosol] + Phosphate [cytosol]
   Genes: (WP_006028363.1 and WP_043282102.1) or (WP_006025063.1 and WP_006025065.1 and WP_043282102.1) or (WP_006025065.1 and WP_006028363.1 and WP_043282102.1)

38. Potassium transport out via proton antiport (periplasm)
   Potassium [cytosol] + H+ [periplasm] => H+ [cytosol] + Potassium [periplasm]
   Genes: WP_006024500.1 or WP_006025585.1 or WP_006027123.1 or WP_006028598.1 or WP_009914432.1

39. Potassium transport in via proton symport (periplasm)
   H+ [periplasm] + Potassium [periplasm] => H+ [cytosol] + Potassium [cytosol]
   Genes: WP_006027391.1 or WP_009912138.1 or WP_043282328.1

40. Manganese (Mn+2) transport out via proton antiport (periplasm)
   Mn2+ [cytosol] + H+ [periplasm] => H+ [cytosol] + Mn2+ [periplasm]
   Genes: WP_006028099.1

41. Manganese Mn2 transport via ABC system periplasm, EC 3.6.3.35
   ATP [cytosol] + H2O [cytosol] + Mn2+ [periplasm] => ADP [cytosol] + H+ [cytosol] + Mn2+ [cytosol] + Phosphate [cytosol]
   Genes: WP_006029428.1

42. Nickle (Ni+2) transport out via proton antiport (periplasm)
   Nickel [cytosol] + H+ [periplasm] => H+ [cytosol] + Nickel [periplasm]
   Genes: WP_006028099.1

43. Nickel transport via ABC system (uptake, periplasm), EC 3.6.3.24
   ATP [cytosol] + H2O [cytosol] + Nickel [periplasm] => ADP [cytosol] + H+ [cytosol] + Nickel [cytosol] + Phosphate [cytosol]
   Genes: WP_006026755.1 or WP_006027034.1 or WP_006027035.1 or WP_009914894.1 or (WP_006026017.1 and WP_006027035.1) or (WP_006027034.1 and WP_006027035.1) or (WP_006026017.1 and WP_006027034.1 and WP_006027035.1)

44. Zinc (Zn+2) transport out via proton antiport (periplasm)
   Zinc [cytosol] + H+ [periplasm] => H+ [cytosol] + Zinc [periplasm]
   Genes: WP_006028099.1

45. Zinc (Zn+2) transport via ABC system (periplasm), EC 3.6.3.5
   ATP [cytosol] + H2O [cytosol] + Zinc [periplasm] => ADP [cytosol] + H+ [cytosol] + Phosphate [cytosol] + Zinc [cytosol]
   Genes: WP_006024731.1 or WP_006029428.1 or (WP_006024730.1 and WP_009912166.1)